Steroid biosynthesis - Nostoc sp. PCC 7107
KEGG pathway nos00100
Organism: Nostoc sp. PCC 7107 (Prokaryotes > Bacteria > Cyanobacteriota > Nostoc)
The steps and any description are KEGG's general ones. This genome's genes are matched to them by orthology.
Class: Metabolism > Lipid metabolism

[Reactions]
trans,trans-Farnesyl diphosphate => Presqualene diphosphate. 2 trans,trans-Farnesyl diphosphate <=> Diphosphate + Presqualene diphosphate (R00702, EC 2.5.1.21). Catalysed by farnesyl-diphosphate farnesyltransferase: Nos7107_3780.
Presqualene diphosphate => Squalene. Presqualene diphosphate + NADPH + H+ <=> Diphosphate + Squalene + NADP+ (R02872, EC 2.5.1.21). Catalysed by farnesyl-diphosphate farnesyltransferase: Nos7107_3780.
